# Nucleotide metabolism - Haematospirillum jordaniae
KEGG pathway hjo01232
Organism: Haematospirillum jordaniae (Prokaryotes > Bacteria > Alphaproteobacteria > Haematospirillum)
Projected from a reference pathway through KEGG orthologs, so not all of it need apply to this organism.
Class: Pathway map

[Deoxyribonucleotide biosynthesis, ADP/GDP/CDP/UDP => dATP/dGTP/dCTP/dUTP (module M00053, complete in this genome)]
1. ADP => dADP. dADP + Thioredoxin disulfide + H2O <=> Thioredoxin + ADP (R02017, EC 1.17.4.1). Catalysed by ribonucleoside-diphosphate reductase alpha chain: AY555_01120, AY555_09265; ribonucleoside-diphosphate reductase beta chain: AY555_01125.
2. dADP <=> dATP. ATP + dADP <=> ADP + dATP (R01137, EC 2.7.4.6). Catalysed by nucleoside-diphosphate kinase: ndk (AY555_05725).
3. New starting compound: GDP => dGDP. dGDP + Thioredoxin disulfide + H2O <=> GDP + Thioredoxin (R02019, EC 1.17.4.1). Catalysed by ribonucleoside-diphosphate reductase alpha chain: AY555_01120, AY555_09265; ribonucleoside-diphosphate reductase beta chain: AY555_01125.
4. dGDP <=> dGTP. ATP + dGDP <=> ADP + dGTP (R01857, EC 2.7.4.6). Catalysed by nucleoside-diphosphate kinase: ndk.
5. New starting compound: CDP => dCDP. dCDP + Thioredoxin disulfide + H2O <=> Thioredoxin + CDP (R02024, EC 1.17.4.1). Catalysed by ribonucleoside-diphosphate reductase alpha chain: AY555_01120, AY555_09265; ribonucleoside-diphosphate reductase beta chain: AY555_01125.
6. dCDP <=> dCTP. ATP + dCDP <=> ADP + dCTP (R02326, EC 2.7.4.6). Catalysed by nucleoside-diphosphate kinase: ndk.
7. New starting compound: UDP <=> dUDP. dUDP + Thioredoxin disulfide + H2O <=> Thioredoxin + UDP (R02018, EC 1.17.4.1). Catalysed by ribonucleoside-diphosphate reductase alpha chain: AY555_01120, AY555_09265; ribonucleoside-diphosphate reductase beta chain: AY555_01125.
8. dUDP <=> dUTP. ATP + dUDP <=> ADP + dUTP (R02331, EC 2.7.4.6). Catalysed by nucleoside-diphosphate kinase: ndk.

[Pyrimidine deoxyribonucleotide biosynthesis, UDP => dTTP (module M00938, complete in this genome)]
1. UDP <=> dUDP. Reaction R02018 (AY555_01120, AY555_09265, AY555_01125), as in step 7 of module M00053.
2. dUDP <=> dUTP. Reaction R02331 (ndk), as in step 8 of module M00053.
3. dUTP => dUMP. dUTP + H2O <=> dUMP + Diphosphate (R02100, EC 3.6.1.23). Catalysed by dUTP diphosphatase: AY555_04070.
4. dUMP => dTMP. dUMP + 5,10-Methylenetetrahydrofolate <=> Dihydrofolate + dTMP (R02101, EC 2.1.1.45). Catalysed by thymidylate synthase: AY555_05685.
5. dTMP => dTDP. ATP + dTMP <=> ADP + dTDP (R02094, EC 2.7.4.9). Catalysed by dTMP kinase: AY555_08455.
6. dTDP <=> dTTP. ATP + dTDP <=> ADP + dTTP (R02093, EC 2.7.4.6). Catalysed by nucleoside-diphosphate kinase: ndk.

[Guanine ribonucleotide biosynthesis, IMP => GDP,GTP (module M00050, complete in this genome)]
1. IMP => Xanthosine 5'-phosphate. IMP + NAD+ + H2O <=> Xanthosine 5'-phosphate + NADH + H+ (R01130, EC 1.1.1.205). Catalysed by IMP dehydrogenase: AY555_06285.
2. Xanthosine 5'-phosphate => GMP. ATP + Xanthosine 5'-phosphate + Ammonia <=> AMP + Diphosphate + GMP (R01230, EC 6.3.5.2). Catalysed by GMP synthase (glutamine-hydrolysing): guaA (AY555_06300). Alternatively: ATP + Xanthosine 5'-phosphate + L-Glutamine + H2O <=> AMP + Diphosphate + GMP + L-Glutamate (R01231, EC 6.3.5.2). Catalysed by GMP synthase (glutamine-hydrolysing): guaA.
3. GMP <=> GDP. ATP + GMP <=> ADP + GDP (R00332, EC 2.7.4.8). Catalysed by guanylate kinase: AY555_00515.
4. GDP <=> GTP. ATP + GDP <=> ADP + GTP (R00330, EC 2.7.4.6). Catalysed by nucleoside-diphosphate kinase: ndk.

[Pyrimidine ribonucleotide biosynthesis, UMP => UDP/UTP,CDP/CTP (module M00052, complete in this genome)]
1. UMP <=> UDP. ATP + UMP <=> ADP + UDP (R00158, EC 2.7.4.22). Catalysed by uridylate kinase: pyrH (AY555_07760).
2. UDP <=> UTP. ATP + UDP <=> ADP + UTP (R00156, EC 2.7.4.6). Catalysed by nucleoside-diphosphate kinase: ndk.
3. UTP => CTP. ATP + UTP + Ammonia <=> ADP + Orthophosphate + CTP (R00571, EC 6.3.4.2). Catalysed by CTP synthase: AY555_08870. Alternatively: ATP + UTP + L-Glutamine + H2O <=> ADP + Orthophosphate + CTP + L-Glutamate (R00573, EC 6.3.4.2). Catalysed by CTP synthase: AY555_08870.
4. CTP <=> CDP. ATP + CDP <=> ADP + CTP (R00570, EC 2.7.4.6). Catalysed by nucleoside-diphosphate kinase: ndk.

[Adenine ribonucleotide biosynthesis, IMP => ADP,ATP (module M00049, complete in this genome)]
1. IMP => N6-(1,2-Dicarboxyethyl)-AMP. GTP + IMP + L-Aspartate <=> GDP + Orthophosphate + N6-(1,2-Dicarboxyethyl)-AMP (R01135, EC 6.3.4.4). Catalysed by adenylosuccinate synthase: AY555_09195.
2. N6-(1,2-Dicarboxyethyl)-AMP => AMP. N6-(1,2-Dicarboxyethyl)-AMP <=> Fumarate + AMP (R01083, EC 4.3.2.2). Catalysed by adenylosuccinate lyase: AY555_09530.
3. AMP <=> ADP. ATP + AMP <=> 2 ADP (R00127, EC 2.7.4.3). Catalysed by adenylate kinase: AY555_00860.
4. ADP <=> ATP. ATP + NDP <=> ADP + Nucleoside triphosphate (R00331, EC 2.7.4.6). Catalysed by nucleoside-diphosphate kinase: ndk.

[Adenine ribonucleotide degradation, AMP => Urate (module M00958, partly present)]
1. AMP => IMP. Reaction R00181. No gene is listed for this step.
2. IMP => Inosine. IMP + H2O <=> Inosine + Orthophosphate (R01126, EC 3.1.3.5). Catalysed by 5'/3'-nucleotidase: AY555_08610.
3. From the substrate of step 1: AMP => Adenosine. AMP + H2O <=> Adenosine + Orthophosphate (R00183, EC 3.1.3.5). Catalysed by 5'/3'-nucleotidase: AY555_08610.
4. Adenosine => Inosine. Adenosine + H2O <=> Inosine + Ammonia (R01560, EC 3.5.4.4). Catalysed by purine-nucleoside/S-methyl-5'-thioadenosine phosphorylase / adenosine deaminase: AY555_04875.
5. Inosine <=> Hypoxanthine. Inosine + Orthophosphate <=> Hypoxanthine + alpha-D-Ribose 1-phosphate (R01863, EC 2.4.2.1). Catalysed by purine-nucleoside/S-methyl-5'-thioadenosine phosphorylase / adenosine deaminase: AY555_04875.
6. Hypoxanthine => Xanthine. Reaction R01768 or R01769. No gene is listed for this step.
7. Xanthine => Urate. Reaction R02103 or R02107. No gene is listed for this step.

[Guanine ribonucleotide degradation, GMP => Urate (module M00959, partly present)]
1. GMP => Guanosine. GMP + H2O <=> Guanosine + Orthophosphate (R01227, EC 3.1.3.5). Catalysed by 5'/3'-nucleotidase: AY555_08610.
2. Guanosine <=> Guanine. Guanosine + Orthophosphate <=> Guanine + alpha-D-Ribose 1-phosphate (R02147, EC 2.4.2.1). Catalysed by purine-nucleoside/S-methyl-5'-thioadenosine phosphorylase / adenosine deaminase: AY555_04875.
3. Guanine => Xanthine. Reaction R01676. No gene is listed for this step.
4. Xanthine => Urate. Reaction R02103 or R02107. No gene is listed for this step.

[Further reactions]
  Adenine <=> AMP. AMP + Diphosphate <=> Adenine + 5-Phospho-alpha-D-ribose 1-diphosphate (R00190, EC 2.4.2.7). Catalysed by adenine phosphoribosyltransferase: AY555_09580.
  dGTP => Deoxyguanosine. dGTP + H2O <=> Deoxyguanosine + Triphosphate (R01856, EC 3.1.5.1). Catalysed by dGTPase: AY555_08515.
  dGMP => Deoxyguanosine. dGMP + H2O <=> Deoxyguanosine + Orthophosphate (R01968, EC 3.1.3.5, 3.1.3.89). Catalysed by 5'/3'-nucleotidase: AY555_08610; 5'-nucleotidase: AY555_02045, AY555_02910.
  Guanine => GMP. GMP + Diphosphate <=> Guanine + 5-Phospho-alpha-D-ribose 1-diphosphate (R01229, EC 2.4.2.22). Catalysed by xanthine phosphoribosyltransferase: AY555_01770.
  dGMP <=> dGDP. ATP + dGMP <=> ADP + dGDP (R02090, EC 2.7.4.8). Catalysed by guanylate kinase: AY555_00515.
  Uracil => UMP. UMP + Diphosphate <=> Uracil + 5-Phospho-alpha-D-ribose 1-diphosphate (R00966, EC 2.4.2.9). Catalysed by uracil phosphoribosyltransferase: AY555_02220.
  UMP => Uridine. UMP + H2O <=> Uridine + Orthophosphate (R00963, EC 3.1.3.5). Catalysed by 5'/3'-nucleotidase: AY555_08610.
  Uridine <=> Uracil. Uridine + Orthophosphate <=> Uracil + alpha-D-Ribose 1-phosphate (R01876, EC 2.4.2.3). Catalysed by uridine phosphorylase: AY555_07085.
  CMP => Cytidine. CMP + H2O <=> Cytidine + Orthophosphate (R00511, EC 3.1.3.5). Catalysed by 5'/3'-nucleotidase: AY555_08610.
  CMP <=> CDP. ATP + CMP <=> ADP + CDP (R00512, EC 2.7.4.25). Catalysed by CMP/dCMP kinase: AY555_02660.
  Cytidine => Uridine. Cytidine + H2O <=> Uridine + Ammonia (R01878, EC 3.5.4.5). Catalysed by cytidine deaminase: AY555_07090.
  dUMP => dUDP. ATP + dUMP <=> ADP + dUDP (R02098, EC 2.7.4.9). Catalysed by dTMP kinase: AY555_08455.
  dUMP => Deoxyuridine. dUMP + H2O <=> Deoxyuridine + Orthophosphate (R02102, EC 3.1.3.5, 3.1.3.89). Catalysed by 5'/3'-nucleotidase: AY555_08610; 5'-nucleotidase: AY555_02045, AY555_02910.
  dCMP => Deoxycytidine. dCMP + H2O <=> Deoxycytidine + Orthophosphate (R01664, EC 3.1.3.5, 3.1.3.89). Catalysed by 5'/3'-nucleotidase: AY555_08610; 5'-nucleotidase: AY555_02045, AY555_02910.
  dCMP <=> dCDP. ATP + dCMP <=> ADP + dCDP (R01665, EC 2.7.4.25). Catalysed by CMP/dCMP kinase: AY555_02660.
  Deoxycytidine => Deoxyuridine. Deoxycytidine + H2O <=> Deoxyuridine + Ammonia (R02485, EC 3.5.4.5). Catalysed by cytidine deaminase: AY555_07090.
  dCTP => dUTP. dCTP + H2O <=> dUTP + Ammonia (R02325, EC 3.5.4.13). Catalysed by dCTP deaminase: dcd (AY555_06600).
  dTMP => Thymidine. dTMP + H2O <=> Thymidine + Orthophosphate (R01569, EC 3.1.3.5, 3.1.3.89). Catalysed by 5'/3'-nucleotidase: AY555_08610; 5'-nucleotidase: AY555_02045, AY555_02910.
  dTTP => dTMP. dTTP + H2O <=> dTMP + Diphosphate (R11323, EC 3.6.1.9, 3.6.1.-). Catalysed by nucleoside triphosphate diphosphatase: AY555_08560; nucleoside triphosphate pyrophosphatase: AY555_03820, AY555_06645.
  Adenosine <=> Adenine. Adenosine + Orthophosphate <=> Adenine + alpha-D-Ribose 1-phosphate (R01561, EC 2.4.2.1). Catalysed by purine-nucleoside/S-methyl-5'-thioadenosine phosphorylase / adenosine deaminase: AY555_04875.
  Xanthine => Xanthosine 5'-phosphate. Xanthosine 5'-phosphate + Diphosphate <=> Xanthine + 5-Phospho-alpha-D-ribose 1-diphosphate (R02142, EC 2.4.2.22). Catalysed by xanthine phosphoribosyltransferase: AY555_01770.
  Xanthosine 5'-phosphate => Xanthosine. Xanthosine 5'-phosphate + H2O <=> Xanthosine + Orthophosphate (R02719, EC 3.1.3.5). Catalysed by 5'/3'-nucleotidase: AY555_08610.
  ATP => AMP. ATP + H2O <=> AMP + Diphosphate (R00087, EC 3.6.1.9). Catalysed by nucleoside triphosphate diphosphatase: AY555_08560.
  GTP => GMP. GTP + H2O <=> GMP + Diphosphate (R00426, EC 3.6.1.9). Catalysed by nucleoside triphosphate diphosphatase: AY555_08560.
  UTP => UMP. UTP + H2O <=> UMP + Diphosphate (R00662, EC 3.6.1.9, 3.6.1.-). Catalysed by nucleoside triphosphate diphosphatase: AY555_08560; nucleoside triphosphate pyrophosphatase: AY555_03820, AY555_06645.
  CTP => CMP. CTP + H2O <=> CMP + Diphosphate (R00515, EC 3.6.1.9, 3.6.1.-). Catalysed by nucleoside triphosphate diphosphatase: AY555_08560; nucleoside triphosphate pyrophosphatase: AY555_03820, AY555_06645.
  XTP => Xanthosine 5'-phosphate. XTP + H2O <=> Xanthosine 5'-phosphate + Diphosphate (R02720, EC 3.6.1.66). Catalysed by XTP/dITP diphosphohydrolase: AY555_03695.
  dIDP <=> dITP. ATP + dIDP <=> ADP + dITP (R03530, EC 2.7.4.6). Catalysed by nucleoside-diphosphate kinase: ndk.
  dITP => 2'-Deoxyinosine 5'-phosphate. dITP + H2O <=> 2'-Deoxyinosine 5'-phosphate + Diphosphate (R03531, EC 3.6.1.66). Catalysed by XTP/dITP diphosphohydrolase: AY555_03695.
  2'-Deoxyinosine 5'-phosphate => Deoxyinosine. 2'-Deoxyinosine 5'-phosphate + H2O <=> Deoxyinosine + Orthophosphate (R12958, EC 3.1.3.5, 3.1.3.89). Catalysed by 5'/3'-nucleotidase: AY555_08610; 5'-nucleotidase: AY555_02045, AY555_02910.
  IDP <=> ITP. ATP + IDP <=> ADP + ITP (R00722, EC 2.7.4.6). Catalysed by nucleoside-diphosphate kinase: ndk.
  dAMP <=> dADP. ATP + dAMP <=> ADP + dADP (R01547, EC 2.7.4.3). Catalysed by adenylate kinase: AY555_00860.
  dAMP => Deoxyadenosine. dAMP + H2O <=> Deoxyadenosine + Orthophosphate (R02088, EC 3.1.3.5, 3.1.3.89). Catalysed by 5'/3'-nucleotidase: AY555_08610; 5'-nucleotidase: AY555_02045, AY555_02910.

[Modules complete in this genome]
  Adenine ribonucleotide biosynthesis, IMP => ADP,ATP (M00049)
  Guanine ribonucleotide biosynthesis, IMP => GDP,GTP (M00050)
  Pyrimidine ribonucleotide biosynthesis, UMP => UDP/UTP,CDP/CTP (M00052)
  Deoxyribonucleotide biosynthesis, ADP/GDP/CDP/UDP => dATP/dGTP/dCTP/dUTP (M00053)
  Pyrimidine deoxyribonucleotide biosynthesis, UDP => dTTP (M00938)
